AGORA2 Escherichia coli P0302293 6: Lysine metabolism
Organism: Escherichia coli P0302293 6
15 reactions and 12 genes.

- L-Aspartate 4-semialdehyde + Pyruvate <-> 4-hydroxy-tetrahydrodipicolinate + Water + proton in the cytosol. 4-hydroxy-tetrahydrodipicolinate synthase, encoded by 1116076.3.2736.peg.
- 4-hydroxy-tetrahydrodipicolinate + proton + Nicotinamide adenine dinucleotide - reduced <-> Water + Nicotinamide adenine dinucleotide + 2,3,4,5-Tetrahydrodipicolinate in the cytosol. 4-hydroxy-tetrahydrodipicolinate reductase, encoded by 1116076.3.25.peg.
- Water + Succinyl-CoA + 2,3,4,5-Tetrahydrodipicolinate -> Coenzyme A + N-Succinyl-2-L-amino-6-oxoheptanedioate in the cytosol. tetrahydrodipicolinate succinylase (EC 2.3.1.117), encoded by 1116076.3.169.peg. MetaNetX MNXR5036.
- 2-Oxoglutarate + N-Succinyl-LL-2,6-diaminoheptanedioate <-> L-glutamate + N-Succinyl-2-L-amino-6-oxoheptanedioate in the cytosol. succinyldiaminopimelate transaminase (EC 2.6.1.17), encoded by 1116076.3.3678_8.peg. MetaNetX MNXR32377.
- 5-Aminopentanoate + 2-Oxoglutarate <-> L-glutamate + 5-Oxopentanoate in the cytosol. 5-aminopentanoate:2-oxoglutarate aminotransferase (EC 2.6.1.48), no gene assigned. MetaNetX MNXR30727.
- Water + Nicotinamide adenine dinucleotide + 5-Oxopentanoate <-> Glutarate + 2 proton + Nicotinamide adenine dinucleotide - reduced in the cytosol. glutarate-semialdehyde:NAD+ oxidoreductase (EC 1.2.1.20), no gene assigned. MetaNetX MNXR4009.
- ATP + Coenzyme A + Glutarate -> ADP + glutaryl-CoA(5-) + hydrogenphosphate in the cytosol. glutaryl-CoA synthetase (EC 6.2.1.6), no gene assigned.
- Water + N6-Acetyl-LL-2,6-diaminoheptanedioate <-> LL-2,6-Diaminoheptanedioate + Acetate in the cytosol. N-acetyl-L,L-diaminopimelate deacetylase (EC 3.5.1.47), encoded by 1116076.3.4196_17.peg. MetaNetX MNXR6536.
- LL-2,6-Diaminoheptanedioate <-> meso-2,6-Diaminoheptanedioate in the cytosol. diaminopimelate epimerase (EC 5.1.1.7), encoded by ECP03022936_RS04385. MetaNetX MNXR1432.
- meso-2,6-Diaminoheptanedioate + proton -> Carbon dioxide + L-lysine in the cytosol. diaminopimelate decarboxylase (EC 4.1.1.20), encoded by 1116076.3.2423_21.peg. MetaNetX MNXR1430.
- L-lysine <-> (3S)-3,6-Diaminohexanoate in the cytosol. Lysine 2,3-aminomutase (EC 5.4.3.2), encoded by ECP03022936_RS02750 or ECP03022936_RS01325. MetaNetX MNXR3345.
- proton + L-lysine -> 1,5-Diaminopentane + Carbon dioxide in the cytosol. lysine decarboxylase (EC 4.1.1.18), encoded by ECP03022936_RS02825 or ECP03022936_RS22940. MetaNetX MNXR3346.
- 1,5-Diaminopentane + 2-Oxoglutarate -> L-glutamate + Water + proton + Piperideine in the cytosol. Cadaverine aminotranferase, no gene assigned.
- 2 Water + Nicotinamide adenine dinucleotide + Piperideine -> 5-Aminopentanoate + proton + Nicotinamide adenine dinucleotide - reduced in the cytosol. Piperideine dehydrogenase (EC 1.5.1), no gene assigned.
- Water + N-Succinyl-LL-2,6-diaminoheptanedioate -> LL-2,6-Diaminoheptanedioate + Succinate in the cytosol. succinyl-diaminopimelate desuccinylase (EC 3.5.1.18), encoded by 1116076.3.2727.peg. MetaNetX MNXR4792.